De Novo Triacylglycerol Biosynthesis TG(i-19:0/i-24:0/18:0) (SMP0107290, PW108331)

Organism: Rattus norvegicus
Category: Metabolic

Summary
A triglyceride (TG, triacylglycerol, TAG, or triacylglyceride) is an ester derived from glycerol and three fatty acids. Triglycerides are the main constituents of body fat in humans and other animals, as well as vegetable fat. They are also present in the blood to enable the bidirectional transference of adipose fat and blood glucose from the liver, and are a major component of human skin oils (Wikipedia). De novo biosynthesis of triglycerides is also known as the phosphatidic acid pathway, and it is mainly associated with the liver and adipose tissue. All membrane-localized enzymes are coloured dark green in the image. First, dihydroxyacetone phosphate (or glycerone phosphate) from glycolysis is used by the cytosolic enzyme glycerol-3-phosphate dehydrogenase [NAD(+)] to synthesize sn-glycerol 3-phosphate. Second, the mitochondrial outer membrane enzyme glycerol-3-phosphate acyltransferase esterifies an acyl-group to the sn-1 position of sn-glycerol 3-phosphate to form 1-acyl-sn-glycerol 3-phosphate (lysophosphatidic acid or LPA). The next three steps are localized to the endoplasmic reticulum membrane. The enzyme 1-acyl-sn-glycerol-3-phosphate acyltransferase converts LPA into phosphatidic acid (1,2-diacyl-sn-glycerol 3-phosphate) by esterifying an acyl-group to the sn-2 position of the glycerol backbone. Next, magnesium-dependent phosphatidate phosphatase catalyzes the conversion of phosphatidic acid into diacylglycerol. Last, the enzyme diacylglycerol O-acyltransferase synthesizes triacylglycerol from diacylglycerol and a fatty acyl-CoA.

Reactions
1. NADH + Dihydroxyacetone phosphate + Hydrogen Ion => NAD + Glycerol 3-phosphate; catalyst: Glycerol-3-phosphate dehydrogenase [NAD(+)], cytoplasmic (Gpd1l)
2. Isononadecanoyl-CoA + Glycerol 3-phosphate => Coenzyme A + LPA(i-19:0/0:0); catalyst: Glycerol-3-phosphate acyltransferase 2, mitochondrial (Gpat2)
3. Transport: LPA(i-19:0/0:0) [Mitochondrial Outer Membrane] => LPA(i-19:0/0:0) [Endoplasmic Reticulum Membrane]
4. Isotetracosanoyl-CoA + LPA(i-19:0/0:0) => Coenzyme A + PA(i-19:0/i-24:0); catalyst: 1-acylglycerol-3-phosphate O-acyltransferase 1
5. Water + PA(i-19:0/i-24:0) => DG(i-19:0/i-24:0/0:0) + Phosphate; catalyst: Lipin 2
6. DG(i-19:0/i-24:0/0:0) + Stearoyl-CoA => Coenzyme A + TG(i-19:0/i-24:0/18:0); catalyst: Diacylglycerol O-acyltransferase (Dgat1)

Linked pathways
Glycolysis via Dihydroxyacetone phosphate

Proteins
Glycerol-3-phosphate dehydrogenase [NAD(+)] (Gpd1l, D3ZAP9); Glycerol-3-phosphate acyltransferase 2, mitochondrial (Gpat2, D3ZI76); 1-acylglycerol-3-phosphate O-acyltransferase 1; Lipin 2; Diacylglycerol O-acyltransferase 1 (Dgat1, Q9ERM3)

Metabolites
Coenzyme A; DG(i-19:0/i-24:0/0:0); Dihydroxyacetone phosphate; Glycerol 3-phosphate; Hydrogen Ion; Isononadecanoyl-CoA; Isotetracosanoyl-CoA; LPA(i-19:0/0:0); NAD; NADH; PA(i-19:0/i-24:0); Phosphate; Stearoyl-CoA; TG(i-19:0/i-24:0/18:0); Water